Carbon fixation pathways in prokaryotes in Dehalogenimonas lykanthroporepellens (strain ATCC BAA-1523 / JCM 15061 / BL-DC-9)
Subsystem of Path2Models BMID000000140572, a genome-scale metabolic model of Dehalogenimonas lykanthroporepellens (strain ATCC BAA-1523 / JCM 15061 / BL-DC-9). It holds 20 reactions and 42 genes.
The model assigns no subsystems; reactions are grouped by the KEGG pathway of their KEGG reaction, so a group may be only a fragment of its pathway. Arrows are two-way because the pipeline did not curate directions.

1. (S)-malate hydro-lyase (fumarate-forming), EC 4.2.1.2
   H2O + fumarate(2-) <=> (S)-malate  (intracellular)
   Genes: Dehly_0360 or Dehly_0361 or MetaCyc_GH8P_369_MONOMER

2. (S)-malate:NAD+ oxidoreductase, EC 1.1.1.299, 1.1.1.37, 1.1.1.38
   H(+) + NADH(2-) + oxaloacetate <=> NAD(+) + (S)-malate  (intracellular)
   Genes: Dehly_0359

3. 5-methyltetrahydrofolate:NAD+ oxidoreductase, EC 1.5.1.20
   H(+) + NADH(2-) + (6R)-5,10-methylenetetrahydrofolate <=> 5-methyltetrahydrofolate(2-) + NAD(+)  (intracellular)
   Genes: Dehly_0458 or MetaCyc_GH8P_474_MONOMER

4. 5-Methyltetrahydrofolate:Corrinoid Co-methyltransferase, EC 2.1.1.-, 2.3.1.169
   H(+) + 5-methyltetrahydrofolate(2-) + corrinoid <=> (6S)-5,6,7,8-tetrahydrofolate + Methyl-Co(III) corrinoid protein  (intracellular)
   Genes: Dehly_0819

5. Formate:tetrahydrofolate ligase (ADP-forming), EC 3.5.4.9, 6.3.4.3
   ATP + formate + (6S)-5,6,7,8-tetrahydrofolate <=> 10-formyltetrahydrofolate(2-) + ADP + phosphate  (intracellular)
   Genes: Dehly_0812 or Dehly_1425 or MetaCyc_GH8P_846_MONOMER

6. 5,10-Methenyltetrahydrofolate 5-hydrolase (decyclizing), EC 3.5.4.9, 6.3.4.3
   H2O + (6R)-5,10-methenyltetrahydrofolate <=> H(+) + 10-formyltetrahydrofolate(2-)  (intracellular)
   Genes: Dehly_0815 or MetaCyc_GH8P_849_MONOMER

7. Tetrahydrofolate + Acetyl-CoA <=> 5-Methyltetrahydrofolate + CoA + CO, EC 2.3.1.169
   (6S)-5,6,7,8-tetrahydrofolate + acetyl-CoA(4-) <=> 5-methyltetrahydrofolate(2-) + CoA + carbon monoxide(1+)  (intracellular)
   Genes: Dehly_0816 or Dehly_0817 or Dehly_0818

8. carbon-monoxide,water:ferredoxin oxidoreductase, EC 1.2.7.4
   CO(2) + reduced ferredoxin <=> oxidized ferredoxin + H2O + carbon monoxide(1+)  (intracellular)
   Genes: Dehly_0992

9. pyruvate:ferredoxin 2-oxidoreductase (CoA-acetylating), EC 1.2.7.-, 1.2.7.1
   H(+) + CO(2) + reduced ferredoxin + acetyl-CoA(4-) <=> CoA + oxidized ferredoxin + pyruvate  (intracellular)
   Genes: Dehly_0626 or Dehly_0627 or Dehly_0628 or Dehly_0629 or Dehly_0886 or MetaCyc_GH8P_648_MONOMER or MetaCyc_GH8P_649_MONOMER

10. 2-oxoglutarate:ferredoxin oxidoreductase (decarboxylating), EC 1.2.7.3
   2 H(+) + CO(2) + 2 reduced ferredoxin + succinyl-CoA(5-) <=> CoA + 2 oxidized ferredoxin + 2-oxoglutarate  (intracellular)
   Genes: Dehly_0331 or Dehly_0332 or Dehly_0886

11. Isocitrate:NADP+ oxidoreductase (decarboxylating), EC 1.1.1.42
   CO(2) + 2-oxoglutarate + NADPH <=> NADP(+) + isocitrate(3-)  (intracellular)
   Genes: Dehly_0358

12. 5,10-methylenetetrahydrofolate:NADP+ oxidoreductase, EC 1.5.1.5
   (6R)-5,10-methylenetetrahydrofolate + NADP(+) <=> (6R)-5,10-methenyltetrahydrofolate + NADPH  (intracellular)
   Genes: Dehly_0815 or MetaCyc_GH8P_849_MONOMER

13. formate:NADP+ oxidoreductase, EC 1.2.1.2, 1.2.1.43
   formate + NADP(+) <=> CO(2) + NADPH  (intracellular)
   Genes: Dehly_0032 or Dehly_0033 or Dehly_0034 or Dehly_0227 or Dehly_0443 or Dehly_0444 or MetaCyc_GH8P_232_MONOMER

14. Pyruvate:carbon-dioxide ligase (ADP-forming), EC 6.4.1.1
   pyruvate + ATP + bicarbonate <=> H(+) + oxaloacetate + ADP + phosphate  (intracellular)
   Genes: Dehly_0355

15. ATP:pyruvate,water phosphotransferase, EC 2.7.9.2
   H2O + pyruvate + ATP <=> 2 H(+) + AMP + phosphoenolpyruvate + phosphate  (intracellular)
   Genes: Dehly_0790 or Dehly_0947 or MetaCyc_GH8P_819_MONOMER

16. citrate hydro-lyase (cis-aconitate-forming), EC 4.2.1.3, 4.2.1.4
   H2O + cis-aconitate(3-) <=> citrate  (intracellular)
   Genes: MetaCyc_GH8P_365_MONOMER

17. acetyl-CoA:phosphate acetyltransferase, EC 2.3.1.8
   CoA + acetyl phosphate(2-) <=> acetyl-CoA(4-) + phosphate  (intracellular)

18. Acetate:CoA ligase (AMP-forming), EC 6.2.1.1
   diphosphate(3-) + AMP + acetyl-CoA(4-) <=> CoA + acetate + ATP  (intracellular)
   Genes: Dehly_1002 or MetaCyc_GH8P_850_MONOMER or MetaCyc_GH8P_852_MONOMER or MetaCyc_GH8P_1037_MONOMER

19. ATP:acetate phosphotransferase, EC 2.7.2.1, 2.7.2.15
   acetyl phosphate(2-) + ADP <=> acetate + ATP  (intracellular)

20. (3S)-3-carboxy-3-hydroxypropanoyl-CoA glyoxylate-lyase (acetyl-CoA-forming), EC 4.1.3.24
   acetyl-CoA(4-) + glyoxylate <=> (S)-malyl-CoA  (intracellular)

Genes: Dehly_0626, Dehly_0627, Dehly_0628, Dehly_0629, Dehly_0886, MetaCyc_GH8P_648_MONOMER, MetaCyc_GH8P_649_MONOMER, Dehly_1002, MetaCyc_GH8P_850_MONOMER, MetaCyc_GH8P_852_MONOMER, MetaCyc_GH8P_1037_MONOMER, Dehly_0331, Dehly_0332, Dehly_0360, Dehly_0361, MetaCyc_GH8P_369_MONOMER, Dehly_0359, Dehly_0355, Dehly_0790, Dehly_0947, MetaCyc_GH8P_819_MONOMER, Dehly_0458, MetaCyc_GH8P_474_MONOMER, Dehly_0815, MetaCyc_GH8P_849_MONOMER, Dehly_0812, Dehly_1425, MetaCyc_GH8P_846_MONOMER, Dehly_0992, Dehly_0819, Dehly_0816, Dehly_0817, Dehly_0818, Dehly_0358, Dehly_0032, Dehly_0033, Dehly_0034, Dehly_0227, Dehly_0443, Dehly_0444, MetaCyc_GH8P_232_MONOMER, MetaCyc_GH8P_365_MONOMER